Fatty Acid Degradation in Eggerthella lenta (metagenomic species pangenome msp_0573)
Subsystem of Gut microbiome atlas model msp_0573, a genome-scale metabolic model of Eggerthella lenta (metagenomic species pangenome msp_0573). It holds 9 reactions.
The model file names no subsystems; reactions are grouped by the subsystem or pathway that their identifiers have in BiGG, VMH, KEGG or MetaCyc, so a group may be only a fragment of its pathway.

reaction | equation | compartment | EC | gene rule | PMID
Palmitoyl-CoA:oxygen 2-oxidoreductase | FADH2 + (2E)-Hexadecenoyl-CoA → FAD + Palmitoyl-CoA | cytosol | 1.3.3.6, 1.3.99.3, 1.3.99.13, 1.3.99.- | - | -
(S)-3-Hydroxybutanoyl-CoA hydro-lyase | (S)-3-Hydroxybutyryl-CoA ⇌ H2O + Crotonyl-CoA | cytosol | 4.2.1.17 | - | -
Butanoyl-CoA:oxygen 2-oxidoreductase | Crotonyl-CoA + FADH2 → FAD + Butyryl-CoA | cytosol | 1.3.3.6, 1.3.99.2, 1.3.99.3, 1.3.99.- | - | -
Octanoyl-CoA:oxygen 2-oxidoreductase | FADH2 + (2E)-Octenoyl-CoA → FAD + Octanoyl-CoA | cytosol | 1.3.3.6, 1.3.99.3, 1.3.99.13, 1.3.99.- | - | -
Lauroyl-CoA:(acceptor) 2,3-oxidoreductase | FADH2 + (2E)-Dodecenoyl-CoA → FAD + Lauroyl-CoA | cytosol | 1.3.3.6, 1.3.99.3, 1.3.99.13, 1.3.99.- | - | -
Tetradecanoyl-CoA:(acceptor) 2,3-oxidoreductase | FADH2 + (2E)-Tetradecenoyl-CoA → FAD + Myristoyl-CoA | cytosol | 1.3.3.6, 1.3.99.3, 1.3.99.13, 1.3.99.- | - | -
Hexanoyl-CoA:(acceptor) 2,3-oxidoreductase | FADH2 + (2E)-Hexenoyl-CoA → FAD + Hexanoyl-CoA | cytosol | 1.3.3.6, 1.3.99.2, 1.3.99.3, 1.3.99.13, 1.3.99.- | - | -
Decanoyl-CoA:(acceptor) 2,3-oxidoreductase | FADH2 + (2E)-Decenoyl-CoA → FAD + Decanoyl-CoA | cytosol | 1.3.3.6, 1.3.99.3, 1.3.99.13, 1.3.99.- | - | -
primary_alcohol:NAD+ oxidoreductase | NADH + H+ + RCHO → NAD + 1-Alcohol | cytosol | 1.1.1.1, 1.1.1.71 | - | -